Path2Models BMID000000141897: Streptomycin biosynthesis
Organism: Halogeometricum borinquense (strain ATCC 700274 / DSM 11551 / JCM 10706 / PR3)
8 reactions and 24 genes.
The model assigns no subsystems; reactions are grouped by the KEGG pathway of their KEGG reaction, so a group may be only a fragment of its pathway. Arrows are two-way because the pipeline did not curate directions.

- H(+) + beta-D-glucose 6-phosphate(2-) + ADP <-> ATP + D-glucopyranose in the intracellular. ATP:D-glucose 6-phosphotransferase (EC 2.7.1.1, 2.7.1.2), encoded by HBOR_RS13465 [Hbor_27880].
- beta-D-glucose 6-phosphate(2-) <-> 1D-myo-inositol 3-phosphate(2-) in the intracellular. 1D-myo-inositol-3-phosphate lyase (isomerizing) (EC 5.5.1.4), encoded by HBOR_RS08010 [Hbor_16590] or MetaCyc_GCNS_1658_MONOMER.
- H2O + 1D-myo-inositol 3-phosphate(2-) <-> myo-inositol + phosphate in the intracellular. 1D-myo-Inositol 3-phosphate phosphohydrolase (EC 3.1.3.25), encoded by HBOR_RS06610 [Hbor_13690] or HBOR_RS08810 [Hbor_18290] or HBOR_RS10465 [Hbor_21680] or MetaCyc_GCNS_1368_MONOMER or MetaCyc_GCNS_1828_MONOMER or MetaCyc_GCNS_2167_MONOMER.
- H(+) + dTDP-4-dehydro-6-deoxy-L-mannose(2-) + NADPH <-> NADP(+) + dTDP-6-deoxy-beta-L-mannose in the intracellular. dTDP-6-deoxy-L-talose:NADP+ 4-oxidoreductase (EC 1.1.1.133, 1.1.1.134), encoded by rfbD [Hbor_31480] or MetaCyc_GCNS_3147_MONOMER.
- dTDP-4-dehydro-6-deoxy-L-mannose(2-) <-> dTDP-4-dehydro-6-deoxy-alpha-D-glucose in the intracellular. dTDP-4-dehydro-6-deoxy-D-glucose 3,5-epimerase (EC 5.1.3.13), encoded by HBOR_RS15195 [Hbor_31510].
- H2O + dTDP-4-dehydro-6-deoxy-alpha-D-glucose <-> dTDP-alpha-D-glucose in the intracellular. dTDPglucose 4,6-hydro-lyase (EC 4.2.1.46), encoded by HBOR_RS08215 [Hbor_17030] or rfbB [Hbor_31470] or MetaCyc_GCNS_3146_MONOMER.
- H(+) + diphosphate(3-) + dTDP-alpha-D-glucose <-> H(+) + dTTP(3-) + alpha-D-glucose 1-phosphate(2-) in the intracellular. dTTP:alpha-D-glucose-1-phosphate thymidylyltransferase (EC 2.7.7.24, 2.7.7.33), encoded by HBOR_RS08220 [Hbor_17040] or HBOR_RS10935 [Hbor_22650] or HBOR_RS15190 [Hbor_31500] or aglF [Hbor_31610] or HBOR_RS18475 [Hbor_36550] or MetaCyc_GCNS_3850_MONOMER or MetaCyc_GCNS_3160_MONOMER or MetaCyc_GCNS_1703_MONOMER.
- beta-D-glucose 6-phosphate(2-) <-> alpha-D-glucose 1-phosphate(2-) in the intracellular. alpha-D-Glucose 1-phosphate 1,6-phosphomutase (EC 5.4.2.2, 5.4.2.5), encoded by glmM [Hbor_02570].